Cardiolipin Biosynthesis CL(14:1(9Z)/15:1(11Z)/18:1(11Z)/23:1(11Z)) (PW010884)

Organism: Saccharomyces cerevisiae S288C
Source: YMDB

Proteins:
Probable 1-acyl-sn-glycerol-3-phosphate acyltransferase (SLC1, YDL052C, P33333); Glycerol-3-phosphate O-acyltransferase 1 (GPT1, YBL011W, P32784); Glycerol-3-phosphate O-acyltransferase 2 (GPT2, YKR067W, P36148); Lysophospholipid acyltransferase (ALE1, YOR175C, Q08548); CDP-diacylglycerol--glycerol-3-phosphate 3-phosphatidyltransferase (PGS1, YCL004W, P25578); Phosphatidate cytidylyltransferase (CDS1, YBR029C, P38221); Cardiolipin synthase (CRD1, YDL142C, Q07560); Lipase 5 (TGL5, YOR081C, Q12043); Lipase 4 (TGL4, YKR089C, P36165); Phosphatidylglycerophosphatase GEP4, mitochondrial (GEP4, YHR100C, P38812); Taz1p (N1NWI7); Cld1p (N1P9W4); Mitochondrial distribution and morphology protein 35 (MDM35, YKL053C-A, O60200); Mitochondrial distribution and morphology protein 10 (MDM10, YAL010C, P18409); Maintenance of mitochondrial morphology protein 1 (MMM1, YLL006W, P41800); Mitochondrial distribution and morphology protein 34 (MDM34, YGL219C, P53083); Phosphatidate cytidylyltransferase, mitochondrial (TAM41, YGR046W, P53230); Protein UPS1, mitochondrial (UPS1, YLR193C, Q05776); Lysophosphatidic acid:oleoyl-CoA acyltransferase 1 (LOA1, YPR139C, Q06508); Mitochondrial distribution and morphology protein 12 (MDM12, YOL009C, Q92328)

Metabolites:
Coenzyme A; Glycerol 3-phosphate; Pyrophosphate; LPA(16:0/0:0); Cytidine triphosphate; Palmityl-CoA; Dihydroxyacetone phosphate; Cytidine monophosphate; NADPH; NADP; hexadec-2-enoyl-CoA; palmitoyl-CoA; hydron; water; phosphate; PA(16:0/16:1(9Z)); CL(14:1(9Z)/15:1(11Z)/18:1(11Z)/23:1(11Z)); 1-MLCL(0:0/16:0/16:0/16:0); 2-MLCL(16:0/16:0/16:0/0:0); CDP-DG(14:1(9Z)/15:1(11Z)); CDP-DG(18:1(11Z)/23:1(11Z)); PA(14:1(9Z)/15:1(11Z)); PGP(16:0/16:0); PG(16:0/16:0); Glycerone phosphate

Reactions of these enzymes among the pathway's metabolites:
1. PA(14:1(9Z)/15:1(11Z)) + Hydrogen Ion + Cytidine triphosphate => Pyrophosphate + CDP-DG(14:1(9Z)/15:1(11Z)); enzyme: Phosphatidate cytidylyltransferase (CDS1), Phosphatidate cytidylyltransferase, mitochondrial (TAM41)
2. CDP-DG(14:1(9Z)/15:1(11Z)) + Glycerol 3-phosphate => PGP(16:0/16:0) + Hydrogen Ion + Cytidine monophosphate; enzyme: CDP-diacylglycerol--glycerol-3-phosphate 3-phosphatidyltransferase (PGS1)
3. PGP(16:0/16:0) + water => phosphate + PG(16:0/16:0); enzyme: Phosphatidylglycerophosphatase GEP4, mitochondrial (GEP4)
4. PG(16:0/16:0) + CDP-DG(18:1(11Z)/23:1(11Z)) => Cytidine monophosphate + Hydrogen Ion + CL(14:1(9Z)/15:1(11Z)/18:1(11Z)/23:1(11Z)); enzyme: Cardiolipin synthase (CRD1)
5. CL(14:1(9Z)/15:1(11Z)/18:1(11Z)/23:1(11Z)) => 1-MLCL(0:0/16:0/16:0/16:0); enzyme: Cld1p (N1P9W4)
6. 2-MLCL(16:0/16:0/16:0/0:0) => CL(14:1(9Z)/15:1(11Z)/18:1(11Z)/23:1(11Z)); enzyme: Taz1p (N1NWI7)